568813.3 (emmamglass/PATHGENN): Propanoate metabolism
Organism: Streptococcus suis SC84
6 reactions and 7 genes.
The model file names no subsystems; reactions are grouped by the subsystem or pathway that their identifiers have in BiGG, VMH, KEGG or MetaCyc, so a group may be only a fragment of its pathway.
Identifiers like llm:llmg_0627 are KEGG genes, often of other species, which seem to stand in for this genome's matching genes.

- Propionate + ATP → Propionyladenylate + PPi in the cytosol. ATP:propanoate adenyltransferase (EC 6.2.1.1, 6.2.1.17), encoded by llm:llmg_0627.
- CoA + Propionyladenylate ⇌ AMP + H+ + Propionyl-CoA in the cytosol. Propionyladenylate:Coa Propionyltransferase (EC 6.2.1.1, 6.2.1.17), encoded by llm:llmg_0627.
- Phosphate + Propionyl-CoA ⇌ Propionyl phosphate + CoA in the cytosol. PTAALT-RXN (EC 2.3.1.-, 2.3.1.222, 2.3.1.8), encoded by ssb:SSUBM407_0868.
- ATP + Propionate ⇌ ADP + Propionyl phosphate in the cytosol. ATP:propanoate phosphotransferase (EC 2.7.2.1, 2.7.2.15), encoded by ssu:SSU05_0135 or achr:C2U31_11105.
- CoA + 2-Oxobutyrate ⇌ Formate + Propionyl-CoA in the cytosol. 2-Oxobutanoate formate lyase (EC 2.3.1.-, 2.3.1.54), encoded by ssb:SSUBM407_0184 or ssb:SSUBM407_1164.
- 2-Hydroxybutyrate + NAD ⇌ NADH + H+ + 2-Oxobutyrate in the cytosol. 2-Hydroxybutyrate:NAD+ oxidoreductase (EC 1.1.1.27), encoded by ssb:SSUBM407_0854.

Genes: llm:llmg_0627, ssb:SSUBM407_0868, ssb:SSUBM407_0184, ssb:SSUBM407_1164, ssu:SSU05_0135, achr:C2U31_11105, ssb:SSUBM407_0854